Variovorax_paradoxus_EPS_SEED_model (yw595/SEED), a genome-scale metabolic model of Variovorax paradoxus EPS: subsystems with one or two reactions
The model file names no subsystems; reactions are grouped by the subsystem or pathway that their identifiers have in BiGG, VMH, KEGG or MetaCyc, so a group may be only a fragment of its pathway.

1. rxn03906, EC 1.14.13.1
   NADH + O2 + 2 H+ + 1-Hydroxy-2-naphthoate -> H2O + NAD + CO2 + 1,2-Naphthalenediol  (cytosol)
   Genes: peg.3639
Subsystem: Polycyclic aromatic hydrocarbon degradation

1. ATP synthase (four protons for one ATP), EC 3.6.3.14, 7.1.2.2
   ADP [cytosol] + Phosphate [cytosol] + 4 H+ [extracellular] <-> H2O [cytosol] + ATP [cytosol] + 3 H+ [cytosol]
   Genes: peg.398 and peg.5578 and peg.5579 and peg.5581 and peg.5582 and peg.5583 and peg.5584 and peg.5585 and peg.5586
Subsystem: ATP biosynthesis

1. ATP:Sedoheptulose 7-phosphate 1-phosphotransferase, EC 2.7.1.11
   ATP + Sedoheptulose7-phosphate <-> ADP + Sedoheptulose 1,7-bisphosphate  (cytosol)
   Genes: peg.478
Subsystem: sedoheptulose bisphosphate bypass

1. fatty-acid--CoA ligase (octadecanoate), EC 6.2.1.3
   ATP + CoA + H+ + ocdca -> PPi + AMP + strcoa  (cytosol)
   Genes: (peg.5787) or (peg.5689) or (peg.902) or (peg.5625) or (peg.88) or (peg.2146) or (peg.4355) or (peg.2298) or (peg.4398) or (peg.1707) or (peg.435) or (peg.1452) or (peg.3694) or (peg.2923) or (peg.4270) or (peg.5491) or (peg.5522) or (peg.4461) or (peg.5424) or (peg.3438) or (peg.2152) or (peg.1694)
2. fatty-acid--CoA ligase (tetradecanoate), EC 6.2.1.3
   ATP + CoA + H+ + Myristic acid -> PPi + AMP + Myristoyl-CoA  (cytosol)
   Genes: (peg.5787) or (peg.5689) or (peg.902) or (peg.5625) or (peg.88) or (peg.2146) or (peg.4355) or (peg.2298) or (peg.4398) or (peg.1707) or (peg.435) or (peg.1452) or (peg.3694) or (peg.2923) or (peg.4270) or (peg.5491) or (peg.5522) or (peg.4461) or (peg.5424) or (peg.3438) or (peg.2152) or (peg.1694)
Subsystem: long-chain fatty acid activation

1. FMNH2:NADP+ oxidoreductase, EC 1.5.1.29
   NADPH + FMN + H+ -> NADP + FMNH2  (cytosol)
   Genes: (peg.3530) or (peg.2724)
2. FMNH2:NAD+ oxidoreductase, EC 1.5.1.29
   NADH + FMN + H+ -> NAD + FMNH2  (cytosol)
   Genes: (peg.3530) or (peg.2724)
Subsystem: Butirosin and neomycin biosynthesis

1. arsenite transporter via uniport
   Arsenite [cytosol] <-> Arsenite [extracellular]
   Genes: peg.1912
Subsystem: arsenic detoxification (mammals)

1. myo-Inositol 1-phosphate phosphahydrolase, EC 3.1.3.25
   H2O + Inositol 1-phosphate -> Phosphate + H+ + L-Inositol  (cytosol)
   Genes: peg.4150
2. myo-Inositol 4-phosphate phosphahydrolase, EC 3.1.3.25
   H2O + Inositol 4-phosphate -> Phosphate + H+ + L-Inositol  (cytosol)
   Genes: peg.4150
Subsystem: Inositol phosphate metabolism

1. (R)-Malate:NAD+ oxidoreductase (decarboxylating), EC 1.1.1.83
   NAD + D-Malate -> NADH + CO2 + Pyruvate  (cytosol)
   Genes: (peg.6048) or (peg.4395) or (peg.636) or (peg.2013)
2. Acetoacetate:CoA ligase (AMP-forming), EC 6.2.1.16
   ATP + CoA + H+ + Acetoacetate -> PPi + AMP + Acetoacetyl-CoA  (cytosol)
   Genes: (peg.5424) or (peg.123)
Subsystem: Butanoate metabolism

1. NADH dehydrogenase (ubiquinone-8 ), EC 1.6.5.2, 1.6.5.3, 1.6.5.9
   NADH + H+ + Ubiquinone-8 -> NAD + Ubiquinol-8  (cytosol)
   Genes: (peg.5324) or (peg.5141) or (peg.4266)
2. succinate dehydrogenase (irreversible), EC 1.3.99.1
   Succinate + Ubiquinone-8 <-> Fumarate + Ubiquinol-8  (cytosol)
   Genes: peg.1615 and peg.1616 and peg.1617 and peg.1618 and peg.854
Subsystem: aerobic respiration I (cytochrome c)

1. glycerol-3-phosphate dehydrogenase (ubiquinone-8), EC 1.1.5.3, 1.1.99.5
   Glycerol-3-phosphate + Ubiquinone-8 -> Glycerone-phosphate + Ubiquinol-8  (cytosol)
   Genes: peg.2268
2. glycerol-3-phosphate dehydrogenase (demethylmenaquinone-8), EC 1.1.5.3, 1.1.99.5
   Glycerol-3-phosphate + 2-Demethylmenaquinone 8 -> Glycerone-phosphate + 2-Demethylmenaquinol 8  (cytosol)
   Genes: peg.2268
Subsystem: glycerol-3-phosphate to cytochrome bo oxidase electron transfer

1. D-Glucose-6-phosphate:NADP+ 1-oxoreductase, EC 1.1.1.363, 1.1.1.49
   NADP + D-glucose-6-phosphate <-> NADPH + H+ + 6-phospho-D-glucono-1-5-lactone  (cytosol)
   Genes: peg.1217
Subsystem: pentose phosphate pathway (oxidative branch) I

1. Superoxide:superoxide oxidoreductase, EC 1.15.1.1
   2 O2- -> O2 + H2O2  (cytosol)
   Genes: (peg.5778) or (peg.3326) or (peg.2575)
Subsystem: superoxide radicals degradation

1. molybdate transport via ABC system, EC 3.6.3.29, 3.A.1.8.-
   H2O [cytosol] + ATP [cytosol] + Molybdate [extracellular] -> ADP [cytosol] + Phosphate [cytosol] + H+ [cytosol] + Molybdate [cytosol]
   Genes: (peg.1403 and peg.4788 and peg.4789) or (peg.4789 and peg.4790)
Subsystem: molybdenum cofactor biosynthesis

1. UDPglucose:D-glucose-6-phosphate 1-alpha-D-glucosyltransferase, EC 2.4.1.15
   UDP-glucose + D-glucose-6-phosphate <-> UDP + Trehalose 6-phosphate  (cytosol)
   Genes: peg.1084
Subsystem: trehalose biosynthesis I

1. (5-Glutamyl)-peptide:amino-acid 5-glutamyltransferase, EC 2.3.2.2
   L-Glutamate + L-3-Cyanoalanine <-> H2O + gamma-Glutamyl-beta-cyanoalanine  (cytosol)
   Genes: (peg.1833) or (peg.2007) or (peg.1387)
Subsystem: Cyanoamino acid metabolism

1. 4-Nitrophenyl phosphate phosphohydrolase, EC 3.1.3.1
   H2O + 4-Nitrophenyl phosphate -> Phosphate + H+ + PNP  (cytosol)
   Genes: (peg.3465) or (peg.5947)
2. Acylamide aminohydrolase, EC 3.5.1.4
   H2O + Benzamide -> NH3 + Benzoate  (cytosol)
   Genes: peg.142
Subsystem: Aminobenzoate degradation

1. ATP:selenide, water phosphotransferase, EC 2.7.9.3
   H2O + ATP + Selenide <-> Phosphate + AMP + 2 H+ + Selenophosphate  (cytosol)
   Genes: peg.4780
Subsystem: Selenocompound metabolism

1. pyruvate oxidase, EC 1.2.2.2, 1.2.5.1
   H2O + Pyruvate + Ubiquinone-8 -> CO2 + Acetate + Ubiquinol-8  (cytosol)
   Genes: peg.712
Subsystem: pyruvate to cytochrome bo oxidase electron transfer

1. glycinamide ribonucleotide transformylase, EC 2.1.2.-
   ATP + Formate + GAR -> ADP + Phosphate + H+ + N-Formyl-GAR  (cytosol)
   Genes: peg.5696
Subsystem: superpathway of purine nucleotides de novo biosynthesis II

1. (2-Aminoethyl)phosphonate:pyruvate aminotransferase, EC 2.6.1.37
   Pyruvate + Ciliatine <-> L-Alanine + Phosphonoacetaldehyde  (cytosol)
   Genes: peg.1775
Subsystem: Phosphonate and phosphinate metabolism

1. L-Aspartate-4-semialdehyde hydro-lyase (adding pyruvate and, EC 4.2.1.52
   Pyruvate + L-Aspartate4-semialdehyde -> 2 H2O + H+ + Dihydrodipicolinate  (cytosol)
   Genes: (peg.2141) or (peg.2223)
Subsystem: L-lysine biosynthesis I

1. GTP 7,8-8,9-dihydrolase, EC 3.5.4.16
   H2O + GTP -> Formate + H+ + 7,8-Dihydroneopterin 3'-triphosphate  (cytosol)
   Genes: peg.4839
Subsystem: superpathway of chorismate metabolism

1. dihydoorotic acid dehydrogenase (quinone8), EC 1.3.3.1, 1.3.5.2
   S-Dihydroorotate + Ubiquinone-8 -> Orotate + Ubiquinol-8  (cytosol)
   Genes: peg.3791
Subsystem: superpathway of histidine, purine, and pyrimidine biosynthesis

1. salicylate,NADH:oxygen oxidoreductase (1-hydroxylating,, EC 1.14.13.1
   NADH + O2 + 2 H+ + SALC -> H2O + NAD + CO2 + Catechol  (cytosol)
   Genes: peg.3639
Subsystem: Dioxin degradation

1. UDP-N-acetylglucosamine:undecaprenylphosphate N-acetylglucosamine -1-phosphate transferase, EC 2.7.8.33
   UDP-N-acetylglucosamine + Undecaprenylphosphate <-> UMP + Undecaprenyl diphospho N-acetyl-glucosamine  (cytosol)
   Genes: peg.824
Subsystem: enterobacterial common antigen biosynthesis

1. Farnesyl diphosphate:Isopentenyl diphosphate farnesyl transferase, EC 2.5.1.-
   Isopentenyldiphosphate + Farnesyldiphosphate -> PPi + trans,trans,cis-Geranylgeranyl diphosphate  (cytosol)
   Genes: peg.3367
Subsystem: rubber biosynthesis

1. GGTT, EC 2.5.1.81
   Isopentenyldiphosphate + Geranylgeranyl diphosphate -> PPi + pendp  (cytosol)
   Genes: peg.1767
Subsystem: ophiobolin F biosynthesis

1. Isochorismate pyruvate-hydrolase, EC 3.3.2.1
   H2O + Isochorismate -> Pyruvate + 2,3-Dihydroxy-2,3-dihydrobenzoate  (cytosol)
   Genes: (peg.2235) or (peg.284 and peg.286) or (peg.2648) or (peg.3774)
Subsystem: Biosynthesis of siderophore group nonribosomal peptides

1. 2-Methylpropanoyl-CoA:(acceptor) 2,3-oxidoreductase, EC 1.3.99.3
   FAD + Isobutyryl-CoA <-> FADH2 + Methacrylyl-CoA  (cytosol)
   Genes: (peg.2437) or (peg.1448)
Subsystem: L-valine degradation I

1. D-Arabinose-5-phosphate ketol-isomerase, EC 5.3.1.13
   D-Arabinose5-phosphate <-> D-Ribulose5-phosphate  (cytosol)
   Genes: peg.6099
Subsystem: superpathway of (Kdo)2-lipid A biosynthesis

1. Succinate:(acceptor) oxidoreductase, EC 1.3.99.1
   FAD + Succinate <-> Fumarate + FADH2  (cytosol)
   Genes: (peg.854) or (peg.1615 and peg.1616 and peg.1617 and peg.1618)
Subsystem: Carbon fixation pathways in prokaryotes

1. acyl-CoA dehydrogenase (hexanoyl-CoA), EC 1.3.99.3
   NADH + H+ + (2E)-Hexenoyl-CoA -> NAD + Hexanoyl-CoA  (cytosol)
   Genes: (peg.4397) or (peg.1634) or (peg.5333) or (peg.345)
Subsystem: pyruvate fermentation to hexanol (engineered)

1. Pyrophosphate phosphohydrolase, EC 3.6.1.1
   H2O + PPi -> 2 Phosphate + 2 H+  (cytosol)
   Genes: peg.2594
Subsystem: (aminomethyl)phosphonate degradation

1. stearoyl-glycerol-3-phosphate O-acyltransferase, EC 2.3.1.15
   Glycerol-3-phosphate + strcoa -> CoA + 1-octadecanoyl-sn-glycerol 3-phosphate  (cytosol)
   Genes: peg.1571 and peg.4415
Subsystem: superpathway of phospholipid biosynthesis I (bacteria)

1. AMID5, EC 3.5.1.4
   H2O + Acrylamide -> NH3 + Acrylate  (cytosol)
   Genes: peg.142
Subsystem: Styrene degradation

1. L-2-amino-3-oxobutanoate decarboxylation (spontaneous)
   H+ + L-2-Amino-acetoacetate -> CO2 + Aminoacetone  (cytosol)
   Genes: none (spontaneous)
Subsystem: aminopropanol phosphate biosynthesis II

1. 2-Aminoadipate 6-semialdehyde, EC 1.4.1.18
   2-Aminoadipate 6-semialdehyde -> H2O + H+ + delta1-Piperideine-6-L-carboxylate  (cytosol)
   Genes: none (spontaneous)
Subsystem: Tropane, piperidine and pyridine alkaloid biosynthesis